Path2Models BMID000000141537: Pantothenate and CoA biosynthesis
Organism: Penicillium chrysogenum (strain ATCC 28089 / DSM 1075 / Wisconsin 54-1255)
16 reactions and 26 genes.
The model assigns no subsystems; reactions are grouped by the KEGG pathway of their KEGG reaction, so a group may be only a fragment of its pathway. Arrows are two-way because the pipeline did not curate directions.

1. 5,6-Dihydrouracil amidohydrolase, EC 3.5.2.2
   H2O + 5,6-dihydrouracil <-> H(+) + N-carbamoyl-beta-alaninate  (intracellular)
   Genes: Pc22g20690
   KEGG R02269

2. pyruvate:pyruvate acetaldehydetransferase (decarboxylating), EC 2.2.1.6, 4.1.3.18
   H(+) + 2 pyruvate <-> CO(2) + 2-acetyllactate  (intracellular)
   Genes: Pc13g10120 or Pc20g11440 or Pc22g18410 or Pc22g23110
   KEGG R00006, R00226

3. 2,3-Dihydroxy-3-methylbutanoate:NADP+ oxidoreductase (isomerizing), EC 1.1.1.86
   H(+) + 2-acetyllactate + NADPH <-> NADP(+) + 2,3-dihydroxy-3-methylbutanoate  (intracellular)
   Genes: Pc13g15810
   KEGG R03051, R04439

4. 2,3-Dihydroxy-3-methylbutanoate hydro-lyase, EC 4.2.1.9
   2,3-dihydroxy-3-methylbutanoate <-> H2O + 3-methyl-2-oxobutanoate  (intracellular)
   Genes: Pc13g02430 or Pc22g11360 or Pc22g22710
   KEGG R01209, R04441

5. L-Valine:2-oxoglutarate aminotransferase, EC 2.6.1.42, 2.6.1.6
   3-methyl-2-oxobutanoate + L-glutamate <-> L-valine zwitterion + 2-oxoglutarate  (intracellular)
   Genes: Pc12g12060 or Pc21g10820 or Pc22g16780 or Pc22g20630 or Pc22g22510
   KEGG R01214

6. 5,10-Methylenetetrahydrofolate:3-methyl-2-oxobutanoate hydroxymethyltransferase, EC 2.1.2.11
   (6R)-5,10-methylenetetrahydrofolate + H2O + 3-methyl-2-oxobutanoate <-> (6S)-5,6,7,8-tetrahydrofolate + 2-dehydropantoate  (intracellular)
   Genes: Pc12g08040 or Pc16g10000
   KEGG R01226

7. (R)-Pantoate:NADP+ 2-oxidoreductase, EC 1.1.1.169
   H(+) + NADPH + 2-dehydropantoate <-> NADP(+) + (R)-pantoate  (intracellular)
   Genes: Pc20g07610
   KEGG R02472

8. L-aspartate 1-carboxy-lyase (beta-alanine-forming), EC 4.1.1.11, 4.1.1.15
   H(+) + L-aspartate(1-) <-> CO(2) + beta-alanine zwitterion  (intracellular)
   Genes: Pc13g09350 or Pc22g00970
   KEGG R00489

9. N-[(R)-4'-Phosphopantothenoyl]-L-cysteine carboxy-lyase, EC 4.1.1.36
   H(+) + N-[(R)-4-phosphonatopantothenoyl]-L-cysteinate <-> CO(2) + D-pantetheine 4'-phosphate  (intracellular)
   Genes: Pc15g00170 or Pc20g00250
   KEGG R03269

10. ATP:pantothenate 4'-phosphotransferase, EC 2.7.1.33, 2.7.1.34
   H(+) + D-pantetheine 4'-phosphate + ADP <-> pantetheine + ATP  (intracellular)
   Genes: Pc20g02220
   KEGG R02971

11. ATP:dephospho-CoA 3'-phosphotransferase, EC 2.7.1.24
   H(+) + CoA + ADP <-> ATP + 3'-dephospho-CoA(2-)  (intracellular)
   Genes: Pc21g14640
   KEGG R00130

12. CoA:apo-[acyl-carrier-protein] pantetheinephosphotransferase, EC 2.7.8.-, 2.7.8.7
   CoA + apo-[acyl-carrier protein] <-> adenosine 3',5'-bisphosphate + holo-[acyl-carrier protein]  (intracellular)
   Genes: Pc13g06130 or Pc13g04050
   KEGG R01625

13. ATP:pantothenate 4'-phosphotransferase, EC 2.7.1.33
   H(+) + N-[(R)-4-phosphonatopantothenoyl]-L-cysteinate + ADP <-> ATP + N-[(R)-pantothenoyl]-L-cysteinate  (intracellular)
   Genes: Pc20g02220
   KEGG R04391

14. (R)-4'-Phosphopantothenate:L-cysteine ligase, EC 6.3.2.5
   H(+) + diphosphate(3-) + AMP + N-[(R)-4-phosphonatopantothenoyl]-L-cysteinate <-> ATP + (R)-4'-phosphopantothenate + L-cysteine zwitterion  (intracellular)
   Genes: Pc20g02180
   KEGG R04230

15. (R)-4'-Phosphopantothenate:L-cysteine ligase, EC 6.3.2.5
   (R)-4'-phosphopantothenate + L-cysteine zwitterion + CTP(3-) <-> H(+) + diphosphate(3-) + CMP + N-[(R)-4-phosphonatopantothenoyl]-L-cysteinate  (intracellular)
   Genes: Pc20g02180
   KEGG R04231

16. ATP:pantothenate 4'-phosphotransferase, EC 2.7.1.33
   H(+) + (R)-4'-phosphopantothenate + ADP <-> ATP + (R)-pantothenate  (intracellular)
   Genes: Pc20g02220
   KEGG R03018